# Biosynthesis of cofactors - Actinobacillus pleuropneumoniae L20 (serotype 5b)
KEGG pathway apl01240
Organism: Actinobacillus pleuropneumoniae L20 (serotype 5b) (Prokaryotes > Bacteria > other Gammaproteobacteria > Actinobacillus)
Derived from the reference map by orthology, which does not show that the pathway is active here.
Class: Pathway map

## Heme biosynthesis, plants and bacteria, glutamate => heme (module M00121, complete in this genome)
1) L-Glutamate => L-Glutamyl-tRNA(Glu). tRNA(Glu) + L-Glutamate + ATP <=> L-Glutamyl-tRNA(Glu) + Diphosphate + AMP (R05578, EC 6.1.1.17). Catalysed by glutamyl-tRNA synthetase: gltX (APL_1275).
2) L-Glutamyl-tRNA(Glu) => (S)-4-Amino-5-oxopentanoate. L-Glutamyl-tRNA(Glu) + NADPH + H+ <=> (S)-4-Amino-5-oxopentanoate + tRNA(Glu) + NADP+ (R04109, EC 1.2.1.70). Catalysed by glutamyl-tRNA reductase: hemA (APL_0404).
3) (S)-4-Amino-5-oxopentanoate => 5-Aminolevulinate. 5-Aminolevulinate <=> (S)-4-Amino-5-oxopentanoate (R02272, EC 5.4.3.8). Catalysed by glutamate-1-semialdehyde 2,1-aminomutase: hemL (APL_1555).
4) 5-Aminolevulinate => Porphobilinogen. 2 5-Aminolevulinate <=> Porphobilinogen + 2 H2O (R00036, EC 4.2.1.24). Catalysed by porphobilinogen synthase: hemB (APL_1988).
5) Porphobilinogen => Hydroxymethylbilane. 4 Porphobilinogen + H2O <=> Hydroxymethylbilane + 4 Ammonia (R00084, EC 2.5.1.61). Catalysed by hydroxymethylbilane synthase: hemC (APL_1010).
6) Hydroxymethylbilane => Uroporphyrinogen III. Hydroxymethylbilane <=> Uroporphyrinogen III + H2O (R03165, EC 4.2.1.75). Catalysed by uroporphyrinogen-III synthase: hemD (APL_1009).
7) Uroporphyrinogen III => Coproporphyrinogen III. Uroporphyrinogen III <=> Coproporphyrinogen III + 4 CO2 (R03197, EC 4.1.1.37). Catalysed by uroporphyrinogen decarboxylase: hemE (APL_0112).
8) Coproporphyrinogen III => Protoporphyrinogen IX. Coproporphyrinogen III + 2 S-Adenosyl-L-methionine <=> Protoporphyrinogen IX + 2 CO2 + 2 L-Methionine + 2 5'-Deoxyadenosine (R06895, EC 1.3.98.3). Catalysed by oxygen-independent coproporphyrinogen III oxidase: hemN (APL_0963).
9) Protoporphyrinogen IX => Protoporphyrin. Protoporphyrinogen IX + 3 Quinone <=> Protoporphyrin + 3 Hydroquinone (R09489, EC 1.3.5.3). Catalysed by menaquinone-dependent protoporphyrinogen oxidase: APL_1591.
10) Protoporphyrin => Heme. Protoporphyrin + Fe2+ <=> Heme + 2 H+ (R00310, EC 4.98.1.1). Catalysed by protoporphyrin/coproporphyrin ferrochelatase: hemH (APL_1937).

## Pimeloyl-ACP biosynthesis, BioC-BioH pathway, malonyl-ACP => pimeloyl-ACP (module M00572, complete in this genome)
1) Malonyl-[acyl-carrier protein] => Malonyl-[acp] methyl ester. S-Adenosyl-L-methionine + Malonyl-[acyl-carrier protein] <=> S-Adenosyl-L-homocysteine + Malonyl-[acp] methyl ester (R09543, EC 2.1.1.197). Catalysed by malonyl-CoA O-methyltransferase: bioC (APL_0939).
2) Malonyl-[acp] methyl ester => 3-Ketoglutaryl-[acp] methyl ester. Malonyl-[acp] methyl ester + Malonyl-[acyl-carrier protein] <=> 3-Ketoglutaryl-[acp] methyl ester + CO2 + Acyl-carrier protein (R10115, EC 2.3.1.41). Catalysed by 3-oxoacyl-[acyl-carrier-protein] synthase I: fabB (APL_1055).
3) 3-Ketoglutaryl-[acp] methyl ester => 3-Hydroxyglutaryl-[acp] methyl ester. 3-Ketoglutaryl-[acp] methyl ester + NADPH + H+ <=> 3-Hydroxyglutaryl-[acp] methyl ester + NADP+ (R10116, EC 1.1.1.100). Catalysed by 3-oxoacyl-[acyl-carrier protein] reductase: fabG (APL_1992).
4) 3-Hydroxyglutaryl-[acp] methyl ester => Enoylglutaryl-[acp] methyl ester. 3-Hydroxyglutaryl-[acp] methyl ester <=> Enoylglutaryl-[acp] methyl ester + H2O (R10117, EC 4.2.1.59). Catalysed by 3-hydroxyacyl-[acyl-carrier-protein] dehydratase: fabZ (APL_0408).
5) Enoylglutaryl-[acp] methyl ester => Glutaryl-[acp] methyl ester. Enoylglutaryl-[acp] methyl ester + NADPH + H+ <=> Glutaryl-[acp] methyl ester + NADP+ (R10118, EC 1.3.1.10). Catalysed by enoyl-[acyl-carrier protein] reductase I: fabI (APL_0755).
6) Glutaryl-[acp] methyl ester => 3-Ketopimeloyl-[acp] methyl ester. Glutaryl-[acp] methyl ester + Malonyl-[acyl-carrier protein] <=> 3-Ketopimeloyl-[acp] methyl ester + CO2 + Acyl-carrier protein (R10119, EC 2.3.1.41). Catalysed by 3-oxoacyl-[acyl-carrier-protein] synthase I: fabB.
7) 3-Ketopimeloyl-[acp] methyl ester => 3-Hydroxypimeloyl-[acp] methyl ester. 3-Ketopimeloyl-[acp] methyl ester + NADPH + H+ <=> 3-Hydroxypimeloyl-[acp] methyl ester + NADP+ (R10120, EC 1.1.1.100). Catalysed by 3-oxoacyl-[acyl-carrier protein] reductase: fabG.
8) 3-Hydroxypimeloyl-[acp] methyl ester => Enoylpimeloyl-[acp] methyl ester. 3-Hydroxypimeloyl-[acp] methyl ester <=> Enoylpimeloyl-[acp] methyl ester + H2O (R10121, EC 4.2.1.59). Catalysed by 3-hydroxyacyl-[acyl-carrier-protein] dehydratase: fabZ.
9) Enoylpimeloyl-[acp] methyl ester => Pimeloyl-[acyl-carrier protein] methyl ester. Enoylpimeloyl-[acp] methyl ester + NADPH + H+ <=> Pimeloyl-[acyl-carrier protein] methyl ester + NADP+ (R10122, EC 1.3.1.10). Catalysed by enoyl-[acyl-carrier protein] reductase I: fabI.
10) Pimeloyl-[acyl-carrier protein] methyl ester => Pimeloyl-[acyl-carrier protein]. Pimeloyl-[acyl-carrier protein] methyl ester + H2O <=> Pimeloyl-[acyl-carrier protein] + Methanol (R09725, EC 3.1.1.85). Catalysed by pimeloyl-[acyl-carrier protein] methyl ester esterase: APL_0940.

## Menaquinone biosynthesis, chorismate (+ polyprenyl-PP) => menaquinol (module M00116, complete in this genome)
1) Chorismate <=> Isochorismate (R01717, EC 5.4.4.2). Catalysed by menaquinone-specific isochorismate synthase: menF (APL_1042).
2) Isochorismate => 2-Succinyl-5-enolpyruvyl-6-hydroxy-3-cyclohexene-1-carboxylate. Isochorismate + 2-Oxoglutarate <=> 2-Succinyl-5-enolpyruvyl-6-hydroxy-3-cyclohexene-1-carboxylate + CO2 (R08165, EC 2.2.1.9). Catalysed by 2-succinyl-5-enolpyruvyl-6-hydroxy-3-cyclohexene-1-carboxylate synthase: menD (APL_1750).
3) 2-Succinyl-5-enolpyruvyl-6-hydroxy-3-cyclohexene-1-carboxylate => (1R,6R)-6-Hydroxy-2-succinylcyclohexa-2,4-diene-1-carboxylate. 2-Succinyl-5-enolpyruvyl-6-hydroxy-3-cyclohexene-1-carboxylate <=> (1R,6R)-6-Hydroxy-2-succinylcyclohexa-2,4-diene-1-carboxylate + Pyruvate (R08166, EC 4.2.99.20). Catalysed by 2-succinyl-6-hydroxy-2,4-cyclohexadiene-1-carboxylate synthase: APL_1749.
4) (1R,6R)-6-Hydroxy-2-succinylcyclohexa-2,4-diene-1-carboxylate => 2-Succinylbenzoate. 2-Succinylbenzoate + H2O <=> (1R,6R)-6-Hydroxy-2-succinylcyclohexa-2,4-diene-1-carboxylate (R04031, EC 4.2.1.113). Catalysed by o-succinylbenzoate synthase: menC (APL_0353).
5) 2-Succinylbenzoate => 2-Succinylbenzoyl-CoA. ATP + 2-Succinylbenzoate + CoA <=> AMP + Diphosphate + 2-Succinylbenzoyl-CoA (R04030, EC 6.2.1.26). Catalysed by o-succinylbenzoate---CoA ligase: menE (APL_0751).
6) 2-Succinylbenzoyl-CoA => 1,4-Dihydroxy-2-naphthoyl-CoA. 2-Succinylbenzoyl-CoA <=> 1,4-Dihydroxy-2-naphthoyl-CoA + H2O (R07263, EC 4.1.3.36). Catalysed by naphthoate synthase: menB (APL_1824).
7) 1,4-Dihydroxy-2-naphthoyl-CoA => 1,4-Dihydroxy-2-naphthoate. 1,4-Dihydroxy-2-naphthoyl-CoA + H2O <=> 1,4-Dihydroxy-2-naphthoate + CoA (R07262, EC 3.1.2.28). Catalysed by 1,4-dihydroxy-2-naphthoyl-CoA hydrolase: APL_1423.
8) 1,4-Dihydroxy-2-naphthoate + all-trans-Polyprenyl diphosphate => Demethylmenaquinol. all-trans-Polyprenyl diphosphate + 1,4-Dihydroxy-2-naphthoate <=> Demethylmenaquinol + Diphosphate + CO2 (R10757, EC 2.5.1.74). Catalysed by 1,4-dihydroxy-2-naphthoate polyprenyltransferase: menA (APL_1461).
9) Demethylmenaquinol => Menaquinol. Demethylmenaquinol + S-Adenosyl-L-methionine <=> Menaquinol + S-Adenosyl-L-homocysteine (R09736, EC 2.1.1.163). Catalysed by demethylmenaquinone methyltransferase / 2-methoxy-6-polyprenyl-1,4-benzoquinol methylase: ubiE (APL_1982).

## Ubiquinone biosynthesis, prokaryotes, chorismate (+ polyprenyl-PP) => ubiquinol (module M00117, complete in this genome)
1) Chorismate <=> 4-Hydroxybenzoate. 4-Hydroxybenzoate + Pyruvate <=> Chorismate (R01302, EC 4.1.3.40). Catalysed by chorismate lyase: ubiC (APL_1840).
2) 4-Hydroxybenzoate + all-trans-Polyprenyl diphosphate => 4-Hydroxy-3-polyprenylbenzoate. all-trans-Polyprenyl diphosphate + 4-Hydroxybenzoate <=> 4-Hydroxy-3-polyprenylbenzoate + Diphosphate (R05000, EC 2.5.1.39). Catalysed by 4-hydroxybenzoate polyprenyltransferase: ubiA (APL_0822).
3) 4-Hydroxy-3-polyprenylbenzoate => 2-Polyprenylphenol. 2-Polyprenylphenol + CO2 <=> 4-Hydroxy-3-polyprenylbenzoate (R04985, EC 4.1.1.98). Catalysed by 4-hydroxy-3-polyprenylbenzoate decarboxylase: ubiD (APL_1439); flavin prenyltransferase: ubiX (APL_0732).
4) 2-Polyprenylphenol => 2-Polyprenyl-6-hydroxyphenol. 2-Polyprenylphenol + NADPH + H+ + Oxygen <=> 2-Polyprenyl-6-hydroxyphenol + NADP+ + H2O (R08768, EC 1.14.13.240). Catalysed by 2-polyprenylphenol 6-hydroxylase: visC (APL_0333).
5) 2-Polyprenyl-6-hydroxyphenol => 2-Polyprenyl-6-methoxyphenol. 2-Polyprenyl-6-hydroxyphenol + S-Adenosyl-L-methionine <=> 2-Polyprenyl-6-methoxyphenol + S-Adenosyl-L-homocysteine (R08769, EC 2.1.1.222). Catalysed by 2-polyprenyl-6-hydroxyphenyl methylase / 3-demethylubiquinone-9 3-methyltransferase: ubiG (APL_0285).
6) 2-Polyprenyl-6-methoxyphenol => 2-Methoxy-6-all-trans-polyprenyl-1,4-benzoquinol. 2-Polyprenyl-6-methoxyphenol + Oxygen <=> 2-Methoxy-6-all-trans-polyprenyl-1,4-benzoquinol + H2O (R12658, EC 1.14.13.-). Catalysed by 2-octaprenyl-6-methoxyphenol hydroxylase: APL_0329.
7) 2-Methoxy-6-all-trans-polyprenyl-1,4-benzoquinol => 5-Methoxy-2-methyl-3-(all-trans-polyprenyl)benzene-1,4-diol. S-Adenosyl-L-methionine + 2-Methoxy-6-all-trans-polyprenyl-1,4-benzoquinol <=> S-Adenosyl-L-homocysteine + 5-Methoxy-2-methyl-3-(all-trans-polyprenyl)benzene-1,4-diol (R09737, EC 2.1.1.201). Catalysed by demethylmenaquinone methyltransferase / 2-methoxy-6-polyprenyl-1,4-benzoquinol methylase: ubiE.
8) 5-Methoxy-2-methyl-3-(all-trans-polyprenyl)benzene-1,4-diol => 3-Demethylubiquinol. 5-Methoxy-2-methyl-3-(all-trans-polyprenyl)benzene-1,4-diol + Reduced acceptor + Oxygen <=> 3-Demethylubiquinol + Acceptor + H2O (R12067, EC 1.14.99.60). Catalysed by 3-demethoxyubiquinol 3-hydroxylase: ubiF (APL_1744).
9) 3-Demethylubiquinol => Ubiquinol. S-Adenosyl-L-methionine + 3-Demethylubiquinol <=> S-Adenosyl-L-homocysteine + Ubiquinol (R12657, EC 2.1.1.64). Catalysed by 2-polyprenyl-6-hydroxyphenyl methylase / 3-demethylubiquinone-9 3-methyltransferase: ubiG.

## Tetrahydrofolate biosynthesis, GTP => THF (module M00126, complete in this genome)
1) GTP => Formamidopyrimidine nucleoside triphosphate. GTP + H2O <=> Formamidopyrimidine nucleoside triphosphate (R00428, EC 3.5.4.16). Catalysed by GTP cyclohydrolase IA: folE (APL_0903).
2) Formamidopyrimidine nucleoside triphosphate => 2,5-Diaminopyrimidine nucleoside triphosphate. Formamidopyrimidine nucleoside triphosphate + H2O <=> 2,5-Diaminopyrimidine nucleoside triphosphate + Formate (R05046, EC 3.5.4.16). Catalysed by GTP cyclohydrolase IA: folE.
3) 2,5-Diaminopyrimidine nucleoside triphosphate <=> 2,5-Diamino-6-(5'-triphosphoryl-3',4'-trihydroxy-2'-oxopentyl)-amino-4-oxopyrimidine (R05048, EC 3.5.4.16). Catalysed by GTP cyclohydrolase IA: folE.
4) 2,5-Diamino-6-(5'-triphosphoryl-3',4'-trihydroxy-2'-oxopentyl)-amino-4-oxopyrimidine => 7,8-Dihydroneopterin 3'-triphosphate. 7,8-Dihydroneopterin 3'-triphosphate + H2O <=> 2,5-Diamino-6-(5'-triphosphoryl-3',4'-trihydroxy-2'-oxopentyl)-amino-4-oxopyrimidine (R04639, EC 3.5.4.16). Catalysed by GTP cyclohydrolase IA: folE.
5) 7,8-Dihydroneopterin 3'-triphosphate => Dihydroneopterin phosphate. 7,8-Dihydroneopterin 3'-triphosphate + H2O <=> Dihydroneopterin phosphate + Diphosphate (R04638, EC 3.6.1.67). Catalysed by dihydroneopterin triphosphate diphosphatase: ntpA (APL_1150).
6) Dihydroneopterin phosphate => 7,8-Dihydroneopterin. Reaction R04621. No gene is listed for this step.
7) 7,8-Dihydroneopterin => 6-(Hydroxymethyl)-7,8-dihydropterin. 7,8-Dihydroneopterin <=> Glycolaldehyde + 6-(Hydroxymethyl)-7,8-dihydropterin (R03504, EC 4.1.2.25). Catalysed by 7,8-dihydroneopterin aldolase/epimerase/oxygenase: folB (APL_1342).
8) 6-(Hydroxymethyl)-7,8-dihydropterin => 6-Hydroxymethyl-7,8-dihydropterin diphosphate. ATP + 6-(Hydroxymethyl)-7,8-dihydropterin <=> AMP + 6-Hydroxymethyl-7,8-dihydropterin diphosphate (R03503, EC 2.7.6.3). Catalysed by 2-amino-4-hydroxy-6-hydroxymethyldihydropteridine diphosphokinase: folK (APL_0177).
9) From the product of step 7: 6-(Hydroxymethyl)-7,8-dihydropterin => Dihydropteroate. 6-(Hydroxymethyl)-7,8-dihydropterin + 4-Aminobenzoate <=> Dihydropteroate + H2O (R03066, EC 2.5.1.15). Catalysed by dihydropteroate synthase: folP (APL_1876).
10) From the product of step 8: 6-Hydroxymethyl-7,8-dihydropterin diphosphate => Dihydropteroate. 6-Hydroxymethyl-7,8-dihydropterin diphosphate + 4-Aminobenzoate <=> Diphosphate + Dihydropteroate (R03067, EC 2.5.1.15). Catalysed by dihydropteroate synthase: folP.
11) Dihydropteroate => Dihydrofolate. ATP + Dihydropteroate + L-Glutamate <=> ADP + Orthophosphate + Dihydrofolate (R02237, EC 6.3.2.12, 6.3.2.17). Catalysed by dihydrofolate synthase / folylpolyglutamate synthase: folC (APL_0632).
12) Dihydrofolate <=> Tetrahydrofolate. Tetrahydrofolate + NAD+ <=> Dihydrofolate + NADH + H+ (R00936, EC 1.5.1.3). Catalysed by dihydrofolate reductase: folA (APL_0883). Alternatively: Tetrahydrofolate + NADP+ <=> Dihydrofolate + NADPH + H+ (R00939, EC 1.5.1.3). Catalysed by dihydrofolate reductase: folA.

## Pyrimidine ribonucleotide biosynthesis, UMP => UDP/UTP,CDP/CTP (module M00052, complete in this genome)
1) UMP <=> UDP. ATP + UMP <=> ADP + UDP (R00158, EC 2.7.4.22). Catalysed by uridylate kinase: pyrH (APL_0569).
2) UDP <=> UTP. ATP + UDP <=> ADP + UTP (R00156, EC 2.7.4.6). Catalysed by nucleoside-diphosphate kinase: ndk (APL_0351).
3) UTP => CTP. ATP + UTP + Ammonia <=> ADP + Orthophosphate + CTP (R00571, EC 6.3.4.2). Catalysed by CTP synthase: pyrG (APL_0136). Alternatively: ATP + UTP + L-Glutamine + H2O <=> ADP + Orthophosphate + CTP + L-Glutamate (R00573, EC 6.3.4.2). Catalysed by CTP synthase: pyrG.
4) CTP <=> CDP. ATP + CDP <=> ADP + CTP (R00570, EC 2.7.4.6). Catalysed by nucleoside-diphosphate kinase: ndk.

## Coenzyme A biosynthesis, pantothenate => CoA (module M00120, complete in this genome)
1) Pantothenate => D-4'-Phosphopantothenate. ATP + Pantothenate <=> ADP + D-4'-Phosphopantothenate (R03018, EC 2.7.1.33). Catalysed by type I pantothenate kinase: coaA (APL_1513).
2) D-4'-Phosphopantothenate => (R)-4'-Phosphopantothenoyl-L-cysteine. CTP + D-4'-Phosphopantothenate + L-Cysteine <=> CMP + Diphosphate + (R)-4'-Phosphopantothenoyl-L-cysteine (R04231, EC 6.3.2.5). Catalysed by phosphopantothenoylcysteine decarboxylase / phosphopantothenate---cysteine ligase: dfp (APL_1969).
3) (R)-4'-Phosphopantothenoyl-L-cysteine => Pantetheine 4'-phosphate. (R)-4'-Phosphopantothenoyl-L-cysteine <=> Pantetheine 4'-phosphate + CO2 (R03269, EC 4.1.1.36). Catalysed by phosphopantothenoylcysteine decarboxylase / phosphopantothenate---cysteine ligase: dfp.
4) Pantetheine 4'-phosphate => Dephospho-CoA. ATP + Pantetheine 4'-phosphate <=> Diphosphate + Dephospho-CoA (R03035, EC 2.7.7.3). Catalysed by pantetheine-phosphate adenylyltransferase: coaD (APL_1133).
5) Dephospho-CoA => CoA. ATP + Dephospho-CoA <=> ADP + CoA (R00130, EC 2.7.1.24). Catalysed by dephospho-CoA kinase: coaE (APL_0876).

## Biotin biosynthesis, pimeloyl-ACP/CoA => biotin (module M00123, complete in this genome)
1) Pimeloyl-[acyl-carrier protein] => 8-Amino-7-oxononanoate. Pimeloyl-[acyl-carrier protein] + L-Alanine <=> 8-Amino-7-oxononanoate + Acyl-carrier protein + CO2 (R10124, EC 2.3.1.47). Catalysed by 8-amino-7-oxononanoate synthase: bioF (APL_0941).
2) New starting compound: Pimeloyl-CoA => 8-Amino-7-oxononanoate. Pimeloyl-CoA + L-Alanine <=> 8-Amino-7-oxononanoate + CoA + CO2 (R03210, EC 2.3.1.47). Catalysed by 8-amino-7-oxononanoate synthase: bioF.
3) 8-Amino-7-oxononanoate => 7,8-Diaminononanoate. S-Adenosyl-L-methionine + 8-Amino-7-oxononanoate <=> S-Adenosyl-4-methylthio-2-oxobutanoate + 7,8-Diaminononanoate (R03231, EC 2.6.1.62). Catalysed by adenosylmethionine---8-amino-7-oxononanoate aminotransferase: bioA (APL_0942).
4) 7,8-Diaminononanoate => Dethiobiotin. ATP + 7,8-Diaminononanoate + CO2 <=> ADP + Orthophosphate + Dethiobiotin (R03182, EC 6.3.3.3). Catalysed by dethiobiotin synthetase: bioD1 (APL_0614), bioD2 (APL_0938).
5) Dethiobiotin => Biotin. Dethiobiotin + Sulfur donor + 2 S-Adenosyl-L-methionine + 2 e- + 2 H+ <=> Biotin + 2 L-Methionine + 2 5'-Deoxyadenosine (R01078, EC 2.8.1.6). Catalysed by biotin synthase: bioB (APL_0117).

## Molybdenum cofactor biosynthesis, GTP => molybdenum cofactor (module M00880, complete in this genome)
1) GTP => (8S)-3',8-Cyclo-7,8-dihydroguanosine 5'-triphosphate. GTP + S-Adenosyl-L-methionine + Reduced acceptor <=> (8S)-3',8-Cyclo-7,8-dihydroguanosine 5'-triphosphate + 5'-Deoxyadenosine + L-Methionine + Acceptor (R09394, EC 4.1.99.22). Catalysed by GTP 3',8-cyclase: moaA (APL_0690).
2) (8S)-3',8-Cyclo-7,8-dihydroguanosine 5'-triphosphate => Precursor Z. (8S)-3',8-Cyclo-7,8-dihydroguanosine 5'-triphosphate + H2O <=> Precursor Z + Diphosphate (R11372, EC 4.6.1.17). Catalysed by cyclic pyranopterin monophosphate synthase: moaC (APL_0691).
3) Precursor Z => Molybdopterin. Precursor Z + 2 Thiocarboxy-[sulfur-carrier protein] <=> Molybdopterin + 2 Sulfur-carrier protein (R09395, EC 2.8.1.12). Catalysed by molybdopterin synthase catalytic subunit: moaE (APL_0693).
4) Molybdopterin => Adenylated molybdopterin. ATP + Molybdopterin <=> Diphosphate + Adenylated molybdopterin (R09726, EC 2.7.7.75). Catalysed by molybdopterin adenylyltransferase: mog (APL_1517).
5) Adenylated molybdopterin => Molybdoenzyme molybdenum cofactor. Adenylated molybdopterin + Molybdate <=> Molybdoenzyme molybdenum cofactor + AMP + H2O (R09735, EC 2.10.1.1). Catalysed by molybdopterin molybdotransferase: moeA (APL_0310).

## Adenine ribonucleotide biosynthesis, IMP => ADP,ATP (module M00049, complete in this genome)
1) IMP => N6-(1,2-Dicarboxyethyl)-AMP. GTP + IMP + L-Aspartate <=> GDP + Orthophosphate + N6-(1,2-Dicarboxyethyl)-AMP (R01135, EC 6.3.4.4). Catalysed by adenylosuccinate synthase: purA (APL_1075).
2) N6-(1,2-Dicarboxyethyl)-AMP => AMP. N6-(1,2-Dicarboxyethyl)-AMP <=> Fumarate + AMP (R01083, EC 4.3.2.2). Catalysed by adenylosuccinate lyase: purB (APL_0824).
3) AMP => ADP. ATP + AMP <=> 2 ADP (R00127, EC 2.7.4.3). Catalysed by adenylate kinase: adk (APL_1298).
4) ADP => ATP. ATP + NDP <=> ADP + Nucleoside triphosphate (R00331, EC 2.7.4.6). Catalysed by nucleoside-diphosphate kinase: ndk.

## C1-unit interconversion, prokaryotes (module M00140, complete in this genome)
1) Tetrahydrofolate => 5,10-Methylenetetrahydrofolate. 5,10-Methylenetetrahydrofolate + Glycine + H2O <=> Tetrahydrofolate + L-Serine (R00945, EC 2.1.2.1). Catalysed by glycine hydroxymethyltransferase: glyA (APL_0211).
2) 5,10-Methylenetetrahydrofolate <=> 5,10-Methenyltetrahydrofolate. 5,10-Methylenetetrahydrofolate + NADP+ <=> 5,10-Methenyltetrahydrofolate + NADPH (R01220, EC 1.5.1.5). Catalysed by methylenetetrahydrofolate dehydrogenase (NADP+) / methenyltetrahydrofolate cyclohydrolase: folD (APL_0897).
3) 5,10-Methenyltetrahydrofolate <=> 10-Formyltetrahydrofolate. 5,10-Methenyltetrahydrofolate + H2O <=> 10-Formyltetrahydrofolate + H+ (R01655, EC 3.5.4.9). Catalysed by methylenetetrahydrofolate dehydrogenase (NADP+) / methenyltetrahydrofolate cyclohydrolase: folD.
4) 10-Formyltetrahydrofolate => Tetrahydrofolate. Tetrahydrofolate + Formate + ATP <=> ADP + Orthophosphate + 10-Formyltetrahydrofolate (R00943, EC 6.3.4.3). Catalysed by formate--tetrahydrofolate ligase: fhs (APL_0466).

## Lipoic acid biosynthesis, plants and bacteria, octanoyl-ACP => dihydrolipoyl-E2/H (module M00881, complete in this genome)
1) Octanoyl-[acp] => [Lipoyl-carrier protein E2]-N6-octanoyl-L-lysine. Octanoyl-[acp] + Lipoyl-carrier protein E2 <=> [Lipoyl-carrier protein E2]-N6-octanoyl-L-lysine + Acyl-carrier protein (R12427, EC 2.3.1.181). Catalysed by lipoyl(octanoyl) transferase: lipB (APL_1594).
2) [Lipoyl-carrier protein E2]-N6-octanoyl-L-lysine => Enzyme N6-(dihydrolipoyl)lysine. [Lipoyl-carrier protein E2]-N6-octanoyl-L-lysine + [Fe-S] cluster scaffold protein carrying a [4Fe-4S]2+ cluster + 2 S-Adenosyl-L-methionine + 2 Reduced [2Fe-2S] ferredoxin + 8 H+ <=> Enzyme N6-(dihydrolipoyl)lysine + [Fe-S] cluster scaffold protein + 2 Hydrogen sulfide + 4 Fe2+ + 2 L-Methionine + 2 5'-Deoxyadenosine + 2 Oxidized [2Fe-2S] ferredoxin (R12423, EC 2.8.1.8). Catalysed by lipoyl synthase: lipA (APL_1593).
3) From the substrate of step 1: Octanoyl-[acp] => [Glycine cleavage system H]-N6-octanoyl-L-lysine. Octanoyl-[acp] + Glycine cleavage system H <=> [Glycine cleavage system H]-N6-octanoyl-L-lysine + Acyl-carrier protein (R12428, EC 2.3.1.181). Catalysed by lipoyl(octanoyl) transferase: lipB.
4) [Glycine cleavage system H]-N6-octanoyl-L-lysine => Dihydrolipoylprotein. [Glycine cleavage system H]-N6-octanoyl-L-lysine + [Fe-S] cluster scaffold protein carrying a [4Fe-4S]2+ cluster + 2 S-Adenosyl-L-methionine + 2 Reduced [2Fe-2S] ferredoxin + 8 H+ <=> Dihydrolipoylprotein + [Fe-S] cluster scaffold protein + 2 Hydrogen sulfide + 4 Fe2+ + 2 L-Methionine + 2 5'-Deoxyadenosine + 2 Oxidized [2Fe-2S] ferredoxin (R12424, EC 2.8.1.8). Catalysed by lipoyl synthase: lipA.

## Riboflavin biosynthesis, plants and bacteria, GTP => riboflavin/FMN/FAD (module M00125, partly present)
1) GTP => 2,5-Diamino-6-(5-phospho-D-ribosylamino)pyrimidin-4(3H)-one. GTP + 4 H2O <=> Formate + 2,5-Diamino-6-(5-phospho-D-ribosylamino)pyrimidin-4(3H)-one + 2 Orthophosphate (R00425, EC 3.5.4.25). Catalysed by 3,4-dihydroxy 2-butanone 4-phosphate synthase / GTP cyclohydrolase II: ribA (APL_0384).
2) 2,5-Diamino-6-(5-phospho-D-ribosylamino)pyrimidin-4(3H)-one => 5-Amino-6-(5'-phosphoribosylamino)uracil. 2,5-Diamino-6-(5-phospho-D-ribosylamino)pyrimidin-4(3H)-one + H2O <=> 5-Amino-6-(5'-phosphoribosylamino)uracil + Ammonia (R03459, EC 3.5.4.26). Catalysed by diaminohydroxyphosphoribosylaminopyrimidine deaminase / 5-amino-6-(5-phosphoribosylamino)uracil reductase: ribD (APL_0382).
3) 5-Amino-6-(5'-phosphoribosylamino)uracil => 5-Amino-6-(5'-phospho-D-ribitylamino)uracil. 5-Amino-6-(5'-phospho-D-ribitylamino)uracil + NADP+ <=> 5-Amino-6-(5'-phosphoribosylamino)uracil + NADPH + H+ (R03458, EC 1.1.1.193). Catalysed by diaminohydroxyphosphoribosylaminopyrimidine deaminase / 5-amino-6-(5-phosphoribosylamino)uracil reductase: ribD.
4) 5-Amino-6-(5'-phospho-D-ribitylamino)uracil => 5-Amino-6-(1-D-ribitylamino)uracil. Reaction R07280. No gene is listed for this step.
5) New starting compound: D-Ribulose 5-phosphate => L-3,4-Dihydroxybutan-2-one 4-phosphate. D-Ribulose 5-phosphate <=> L-3,4-Dihydroxybutan-2-one 4-phosphate + Formate (R07281, EC 4.1.99.12). Catalysed by 3,4-dihydroxy 2-butanone 4-phosphate synthase / GTP cyclohydrolase II: ribA.
6) 5-Amino-6-(1-D-ribitylamino)uracil + L-3,4-Dihydroxybutan-2-one 4-phosphate => 6,7-Dimethyl-8-(D-ribityl)lumazine. 5-Amino-6-(1-D-ribitylamino)uracil + L-3,4-Dihydroxybutan-2-one 4-phosphate <=> 6,7-Dimethyl-8-(D-ribityl)lumazine + 2 H2O + Orthophosphate (R04457, EC 2.5.1.78). Catalysed by 6,7-dimethyl-8-ribityllumazine synthase: ribH (APL_0385).
7) 6,7-Dimethyl-8-(D-ribityl)lumazine => Riboflavin. 2 6,7-Dimethyl-8-(D-ribityl)lumazine <=> Riboflavin + 5-Amino-6-(1-D-ribitylamino)uracil (R00066, EC 2.5.1.9). Catalysed by riboflavin synthase: ribE (APL_0383).
8) Riboflavin => FMN. ATP + Riboflavin <=> ADP + FMN (R00549, EC 2.7.1.26). Catalysed by riboflavin kinase / FMN adenylyltransferase: ribF (APL_0045).
9) FMN => FAD. ATP + FMN <=> Diphosphate + FAD (R00161, EC 2.7.7.2). Catalysed by riboflavin kinase / FMN adenylyltransferase: ribF.

## Thiamine biosynthesis, prokaryotes, AIR (+ DXP/tyrosine) => TMP/TPP (module M00127, partly present)
1) Sulfur-carrier protein => Adenylyl-[sulfur-carrier protein]. Sulfur-carrier protein + ATP <=> Adenylyl-[sulfur-carrier protein] + Diphosphate (R07459, EC 2.7.7.73). Catalysed by sulfur carrier protein ThiS adenylyltransferase: thiF (APL_0533).
2) Adenylyl-[sulfur-carrier protein] => Thiocarboxy-[sulfur-carrier protein]. [Enzyme]-S-sulfanylcysteine + Adenylyl-[sulfur-carrier protein] + Reduced acceptor <=> AMP + Thiocarboxy-[sulfur-carrier protein] + [Enzyme]-cysteine + Acceptor (R07461, EC 2.8.1.4). Catalysed by tRNA uracil 4-sulfurtransferase: thiI (APL_1074).
3) New starting compound: L-Tyrosine => Iminoglycine. L-Tyrosine + S-Adenosyl-L-methionine + Reduced acceptor <=> Iminoglycine + 4-Cresol + 5'-Deoxyadenosine + L-Methionine + Acceptor (R10246, EC 4.1.99.19). Catalysed by 2-iminoacetate synthase: thiH (APL_0536).
4) 1-Deoxy-D-xylulose 5-phosphate + Iminoglycine + Thiocarboxy-[sulfur-carrier protein] => 2-[(2R,5Z)-2-Carboxy-4-methylthiazol-5(2H)-ylidene]ethyl phosphate. 1-Deoxy-D-xylulose 5-phosphate + Iminoglycine + Thiocarboxy-[sulfur-carrier protein] <=> 2-[(2R,5Z)-2-Carboxy-4-methylthiazol-5(2H)-ylidene]ethyl phosphate + Sulfur-carrier protein + 2 H2O (R10247, EC 2.8.1.10). Catalysed by thiazole synthase: thiG (APL_0535).
5) 2-[(2R,5Z)-2-Carboxy-4-methylthiazol-5(2H)-ylidene]ethyl phosphate => 2-(2-Carboxy-4-methylthiazol-5-yl)ethyl phosphate. Reaction R09977. No gene is listed for this step.
6) New starting compound: Aminoimidazole ribotide => 4-Amino-2-methyl-5-(phosphooxymethyl)pyrimidine. Reaction R03472. No gene is listed for this step.
7) 4-Amino-2-methyl-5-(phosphooxymethyl)pyrimidine => 4-Amino-5-hydroxymethyl-2-methylpyrimidine diphosphate. ATP + 4-Amino-2-methyl-5-(phosphooxymethyl)pyrimidine <=> ADP + 4-Amino-5-hydroxymethyl-2-methylpyrimidine diphosphate (R04509, EC 2.7.4.7). Catalysed by hydroxymethylpyrimidine/phosphomethylpyrimidine kinase: thiD (APL_0539).
8) 4-Amino-5-hydroxymethyl-2-methylpyrimidine diphosphate + 2-(2-Carboxy-4-methylthiazol-5-yl)ethyl phosphate => Thiamin monophosphate. 4-Amino-5-hydroxymethyl-2-methylpyrimidine diphosphate + 2-(2-Carboxy-4-methylthiazol-5-yl)ethyl phosphate <=> Thiamin monophosphate + Diphosphate + CO2 (R10712, EC 2.5.1.3). Catalysed by thiamine-phosphate pyrophosphorylase: thiE (APL_0540).
9) Thiamin monophosphate => Thiamin diphosphate. ATP + Thiamin monophosphate <=> ADP + Thiamin diphosphate (R00617, EC 2.7.4.16). Catalysed by thiamine-monophosphate kinase: thiL (APL_0202).

## De novo pyrimidine biosynthesis, glutamine (+ PRPP) => UMP (module M00051, partly present)
1) L-Glutamine => Carbamoyl phosphate. Reaction R00575. No gene is listed for this step.
2) Carbamoyl phosphate => N-Carbamoyl-L-aspartate. Reaction R01397. No gene is listed for this step.
3) N-Carbamoyl-L-aspartate => (S)-Dihydroorotate. Reaction R01993. No gene is listed for this step.
4) (S)-Dihydroorotate => Orotate. (S)-Dihydroorotate + Quinone <=> Orotate + Hydroquinone (R01868, EC 1.3.5.2). Catalysed by dihydroorotate dehydrogenase: pyrD (APL_0774).
5) Orotate + 5-Phospho-alpha-D-ribose 1-diphosphate => Orotidine 5'-phosphate. Orotidine 5'-phosphate + Diphosphate <=> Orotate + 5-Phospho-alpha-D-ribose 1-diphosphate (R01870, EC 2.4.2.10). Catalysed by orotate phosphoribosyltransferase: pryE (APL_0318).
6) Orotidine 5'-phosphate => UMP. Orotidine 5'-phosphate <=> UMP + CO2 (R00965, EC 4.1.1.23). Catalysed by orotidine-5'-phosphate decarboxylase: pyrF (APL_0736).

## Further reactions
  Uroporphyrinogen III => Precorrin 2. 2 S-Adenosyl-L-methionine + Uroporphyrinogen III <=> 2 S-Adenosyl-L-homocysteine + Precorrin 2 (R03194, EC 2.1.1.107). Catalysed by uroporphyrin-III C-methyltransferase: hemX (APL_1008).
  Coproporphyrin III => Fe-coproporphyrin III. Fe-coproporphyrin III + 2 H+ <=> Coproporphyrin III + Fe2+ (R11329, EC 4.99.1.9). Catalysed by protoporphyrin/coproporphyrin ferrochelatase: hemH.
  D-Fructose 6-phosphate => D-Mannose 6-phosphate. D-Mannose 6-phosphate <=> D-Fructose 6-phosphate (R00772, EC 5.3.1.8). Catalysed by mannose-6-phosphate isomerase: manA (APL_1395).
  D-Glucose 1-phosphate => UDP-glucose. UTP + D-Glucose 1-phosphate <=> Diphosphate + UDP-glucose (R00289, EC 2.7.7.9). Catalysed by UTP--glucose-1-phosphate uridylyltransferase: galU (APL_0651).
  L-Gulonate => L-Gulono-1,4-lactone. L-Gulono-1,4-lactone + H2O <=> L-Gulonate (R02933, EC 3.1.1.17). Catalysed by gluconolactonase: APL_1565.
  2-Oxo-3-hydroxy-4-phosphobutanoate <=> O-Phospho-4-hydroxy-L-threonine. O-Phospho-4-hydroxy-L-threonine + 2-Oxoglutarate <=> 2-Oxo-3-hydroxy-4-phosphobutanoate + L-Glutamate (R05085, EC 2.6.1.52). Catalysed by phosphoserine aminotransferase: serC (APL_0702).
  Pyridoxine phosphate => Pyridoxal phosphate. Pyridoxine phosphate + Oxygen <=> Hydrogen peroxide + Pyridoxal phosphate (R00278, EC 1.4.3.5). Catalysed by pyridoxamine 5'-phosphate oxidase: pdxH (APL_2009).
  L-Valine <=> 3-Methyl-2-oxobutanoic acid. L-Valine + 2-Oxoglutarate <=> 3-Methyl-2-oxobutanoic acid + L-Glutamate (R01214, EC 2.6.1.42). Catalysed by branched-chain amino acid aminotransferase: ilvE (APL_0072).
  3-Aminopropanal => beta-Alanine. 3-Aminopropanal + NAD+ + H2O <=> beta-Alanine + NADH + H+ (R00904, EC 1.2.1.3). Catalysed by aldehyde dehydrogenase (NAD+): aldA (APL_2011).
  8-Amino-7-(carboxyamino)nonanoate => Dethiobiotin. 8-Amino-7-(carboxyamino)nonanoate + ATP <=> Dethiobiotin + ADP + Orthophosphate (R12934, EC 6.3.3.3). Catalysed by dethiobiotin synthetase: bioD1, bioD2.
  D-Ribose 5-phosphate + D-Glyceraldehyde 3-phosphate + L-Glutamine => Pyridoxal phosphate. D-Ribose 5-phosphate + D-Glyceraldehyde 3-phosphate + L-Glutamine <=> Pyridoxal phosphate + L-Glutamate + 3 H2O + Orthophosphate (R10089, EC 4.3.3.6). Catalysed by pyridoxal 5'-phosphate synthase pdxS subunit: pdxS (APL_0572); pyridoxal 5'-phosphate synthase pdxT subunit: pdxT (APL_0573).
  Chorismate => 4-Amino-4-deoxychorismate. Chorismate + L-Glutamine <=> 4-Amino-4-deoxychorismate + L-Glutamate (R01716, EC 2.6.1.85). Catalysed by para-aminobenzoate synthetase component II: trpG (APL_1147); para-aminobenzoate synthetase component I: pabB (APL_1145).
  4-Amino-4-deoxychorismate => 4-Aminobenzoate. 4-Amino-4-deoxychorismate <=> 4-Aminobenzoate + Pyruvate (R05553, EC 4.1.3.38). Catalysed by 4-amino-4-deoxychorismate lyase: APL_1144.
  Phylloquinone => Phylloquinol. Phylloquinone + NADH + H+ <=> Phylloquinol + NAD+ (R03816, EC 1.6.5.2). Catalysed by NAD(P)H dehydrogenase (quinone): APL_1432.
  GTP => 7,8-Dihydroneopterin 3'-triphosphate. GTP + H2O <=> 7,8-Dihydroneopterin 3'-triphosphate + Formate (R00424, EC 3.5.4.16). Catalysed by GTP cyclohydrolase IA: folE.
  7,8-Dihydroneopterin 3'-triphosphate => 6-Pyruvoyltetrahydropterin. 7,8-Dihydroneopterin 3'-triphosphate <=> 6-Pyruvoyltetrahydropterin + Triphosphate (R04286, EC 4.2.3.12). Catalysed by 6-pyruvoyltetrahydropterin/6-carboxytetrahydropterin synthase: APL_1098.
  4-Methyl-5-(2-phosphooxyethyl)thiazole + 4-Amino-5-hydroxymethyl-2-methylpyrimidine diphosphate => Thiamin monophosphate. 4-Amino-5-hydroxymethyl-2-methylpyrimidine diphosphate + 4-Methyl-5-(2-phosphooxyethyl)thiazole <=> Diphosphate + Thiamin monophosphate (R03223, EC 2.5.1.3). Catalysed by thiamine-phosphate pyrophosphorylase: thiE.
  Menaquinone => Menaquinol. Menaquinone + H+ + NADH <=> Menaquinol + NAD+ (R02964, EC 1.6.5.2). Catalysed by NAD(P)H dehydrogenase (quinone): APL_1432.
  NAD+ => NADP+. ATP + NAD+ <=> ADP + NADP+ (R00104, EC 2.7.1.23). Catalysed by NAD+ kinase: pnnK (APL_0212).
  Dihydrofolate <=> Folate. Dihydrofolate + NAD+ <=> Folate + NADH + H+ (R02235, EC 1.5.1.3). Catalysed by dihydrofolate reductase: folA.
  Folate => Tetrahydrofolate. Tetrahydrofolate + 2 NAD+ <=> Folate + 2 NADH + 2 H+ (R00937, EC 1.5.1.3). Catalysed by dihydrofolate reductase: folA.
  Tetrahydrofolate <=> THF-L-glutamate. ATP + Tetrahydrofolate + L-Glutamate <=> ADP + Orthophosphate + THF-L-glutamate (R00942, EC 6.3.2.17). Catalysed by dihydrofolate synthase / folylpolyglutamate synthase: folC.
  Folate => Tetrahydrofolate. Tetrahydrofolate + 2 NADP+ <=> Folate + 2 NADPH + 2 H+ (R00940, EC 1.5.1.3). Catalysed by dihydrofolate reductase: folA.
  Dihydrofolate <=> Folate. Dihydrofolate + NADP+ <=> Folate + NADPH + H+ (R02236, EC 1.5.1.3). Catalysed by dihydrofolate reductase: folA.
  Thiamine => 5-(2-Hydroxyethyl)-4-methylthiazole + 4-Amino-5-hydroxymethyl-2-methylpyrimidine. Thiamine + H2O <=> 4-Amino-5-hydroxymethyl-2-methylpyrimidine + 5-(2-Hydroxyethyl)-4-methylthiazole + H+ (R02133, EC 3.5.99.2). Catalysed by thiaminase (transcriptional activator TenA): APL_0537.
  4-Amino-5-hydroxymethyl-2-methylpyrimidine => 4-Amino-2-methyl-5-(phosphooxymethyl)pyrimidine. ATP + 4-Amino-5-hydroxymethyl-2-methylpyrimidine <=> ADP + 4-Amino-2-methyl-5-(phosphooxymethyl)pyrimidine (R03471, EC 2.7.1.49). Catalysed by hydroxymethylpyrimidine/phosphomethylpyrimidine kinase: thiD.
  Enzyme N6-(dihydrolipoyl)lysine <=> Enzyme N6-(lipoyl)lysine. Enzyme N6-(dihydrolipoyl)lysine + NAD+ <=> Enzyme N6-(lipoyl)lysine + NADH + H+ (R07618, EC 1.8.1.4). Catalysed by dihydrolipoyl dehydrogenase: lpdA (APL_0771).
  Pyridoxal <=> Pyridoxal phosphate. ATP + Pyridoxal <=> ADP + Pyridoxal phosphate (R00174, EC 2.7.1.35). Catalysed by pyridoxine kinase: pdxY (APL_1485).
  L-Methionine => S-Adenosyl-L-methionine. Orthophosphate + Diphosphate + S-Adenosyl-L-methionine <=> ATP + L-Methionine + H2O (R00177, EC 2.5.1.6). Catalysed by S-adenosylmethionine synthetase: metK (APL_1080).
  Pyridoxine <=> Pyridoxine phosphate. ATP + Pyridoxine <=> ADP + Pyridoxine phosphate (R01909, EC 2.7.1.35). Catalysed by pyridoxine kinase: pdxY.
  L-Cysteine => [Enzyme]-S-sulfanylcysteine. [Enzyme]-cysteine + L-Cysteine <=> [Enzyme]-S-sulfanylcysteine + L-Alanine (R07460, EC 2.8.1.7). Catalysed by cysteine desulfurase: iscS (APL_0931).
  7,8-Dihydrobiopterin => Tetrahydrobiopterin. Tetrahydrobiopterin + NADP+ <=> 7,8-Dihydrobiopterin + NADPH + H+ (R11765, EC 1.5.1.3). Catalysed by dihydrofolate reductase: folA.
  THF-polyglutamate <=> THF-polyglutamate. ATP + THF-polyglutamate(n) + L-Glutamate <=> ADP + Orthophosphate + THF-polyglutamate(n+1) (R04241, EC 6.3.2.17). Catalysed by dihydrofolate synthase / folylpolyglutamate synthase: folC.

## Modules complete in this genome
  Tetrahydrofolate biosynthesis, GTP => THF (M00126)
  Adenine ribonucleotide biosynthesis, IMP => ADP,ATP (M00049)
  Pyrimidine ribonucleotide biosynthesis, UMP => UDP/UTP,CDP/CTP (M00052)
  C1-unit interconversion, prokaryotes (M00140)
  Menaquinone biosynthesis, chorismate (+ polyprenyl-PP) => menaquinol (M00116)
  Ubiquinone biosynthesis, prokaryotes, chorismate (+ polyprenyl-PP) => ubiquinol (M00117)
  Coenzyme A biosynthesis, pantothenate => CoA (M00120)
  Heme biosynthesis, plants and bacteria, glutamate => heme (M00121)
  Biotin biosynthesis, pimeloyl-ACP/CoA => biotin (M00123)
  Pimeloyl-ACP biosynthesis, BioC-BioH pathway, malonyl-ACP => pimeloyl-ACP (M00572)
  Lipoic acid biosynthesis, plants and bacteria, octanoyl-ACP => dihydrolipoyl-E2/H (M00881)
  Molybdenum cofactor biosynthesis, GTP => molybdenum cofactor (M00880)
  Pyridoxal phosphate biosynthesis, R5P + glyceraldehyde-3P + glutamine => pyridoxal-P (M00916)
